A KEGG organism pathway
Organism: Haemophilus influenzae F3047 (nontypeable) (Prokaryotes > Bacteria > other Gammaproteobacteria > Haemophilus)
The steps and any description are KEGG's general ones. This genome's genes are matched to them by orthology.

Reaction sequence 1 (genes listed for only part of it):
(1) Pyruvate => (R)-2-Methylmalate. Reaction R07399. No gene is listed for this step.
(2) (R)-2-Methylmalate <=> 2-Methylmaleate. (R)-2-Methylmalate <=> 2-Methylmaleate + H2O (R03896, EC 4.2.1.35). Catalysed by 3-isopropylmalate/(R)-2-methylmalate dehydratase large subunit: HICON_04120; 3-isopropylmalate/(R)-2-methylmalate dehydratase small subunit: HICON_04110.
(3) 2-Methylmaleate <=> D-erythro-3-Methylmalate. 2-Methylmaleate + H2O <=> D-erythro-3-Methylmalate (R03898, EC 4.2.1.35). Catalysed by 3-isopropylmalate/(R)-2-methylmalate dehydratase large subunit: HICON_04120; 3-isopropylmalate/(R)-2-methylmalate dehydratase small subunit: HICON_04110.
(4) D-erythro-3-Methylmalate <=> 2-Oxobutanoate. 2-Oxobutanoate + CO2 + NADH + H+ <=> D-erythro-3-Methylmalate + NAD+ (R00994, EC 1.1.1.85). Catalysed by 3-isopropylmalate dehydrogenase: HICON_04130.

Further reactions:
  Pyruvate => (S)-2-Acetolactate. (S)-2-Acetolactate + CO2 <=> 2 Pyruvate (R00226, EC 2.2.1.6). Catalysed by acetolactate synthase I/II/III large subunit: HICON_00180; acetolactate synthase I/III small subunit: HICON_00170.
  Itaconate <=> Itaconyl-CoA. ATP + Itaconate + CoA <=> ADP + Orthophosphate + Itaconyl-CoA (R02404, EC 6.2.1.5). Catalysed by succinyl-CoA synthetase alpha subunit: HICON_01000; succinyl-CoA synthetase beta subunit: HICON_01010.

Name of this pathway: C5-Branched dibasic acid metabolism - Haemophilus influenzae F3047 (nontypeable)
KEGG pathway hil00660
Class: Metabolism > Carbohydrate metabolism
